Organism: Homo sapiens
Category: Metabolic

## Summary
A triglyceride (TG, triacylglycerol, TAG, or triacylglyceride) is an ester derived from glycerol and three fatty acids. Triglycerides are the main constituents of body fat in humans and other animals, as well as vegetable fat. They are also present in the blood to enable the bidirectional transference of adipose fat and blood glucose from the liver, and are a major component of human skin oils. (Wikipedia) De novo biosynthesis of triglycerides is also known as the phosphatidic acid pathway, and it is mainly associated with the liver and adipose tissue. All membrane-localized enzymes are coloured dark green in the image. First, dihydroxyacetone phosphate (or glycerone phosphate) from glycolysis is used by the cytosolic enzyme glycerol-3-phosphate dehydrogenase [NAD(+)] to synthesize sn-glycerol 3-phosphate. Second, the mitochondrial outer membrane enzyme glycerol-3-phosphate acyltransferase esterifies an acyl-group to the sn-1 position of sn-glycerol 3-phosphate to form 1-acyl-sn-glycerol 3-phosphate (lysophosphatidic acid or LPA). The next three steps are localized to the endoplasmic reticulum membrane. The enzyme 1-acyl-sn-glycerol-3-phosphate acyltransferase converts LPA into phosphatidic acid (1,2-diacyl-sn-glycerol 3-phosphate) by esterifying an acyl-group to the sn-2 position of the glycerol backbone. Next, magnesium-dependent phosphatidate phosphatase catalyzes the conversion of phosphatidic acid into diacylglycerol. Last, the enzyme diacylglycerol O-acyltransferase synthesizes triacylglycerol from diacylglycerol and a fatty acyl-CoA.

## Proteins
Glycerol-3-phosphate acyltransferase 1, mitochondrial (GPAM, Q9HCL2); Glycerol-3-phosphate dehydrogenase [NAD(+)], cytoplasmic (GPD1, P21695); 1-acyl-sn-glycerol-3-phosphate acyltransferase alpha (AGPAT1, Q99943); Diacylglycerol O-acyltransferase 1 (DGAT1, O75907); Phosphatidate phosphatase LPIN1 (LPIN1, Q14693)

## Metabolites
Coenzyme A; DG(24:0/20:2(11Z,14Z)/0:0); Dihydroxyacetone phosphate; Eicosadienoyl-CoA; Glycerol 3-phosphate; Gondoyl-CoA; Hydrogen Ion; LPA(24:0/0:0); NAD; NADH; PA(24:0/20:2(11Z,14Z)); Phosphate; TG(24:0/20:2(11Z,14Z)/20:1(11Z)); Tetracosanoyl-CoA; Water

## Reactions and transport
1. NADH + Dihydroxyacetone phosphate + Hydrogen Ion => NAD + Glycerol 3-phosphate; enzyme: Glycerol-3-phosphate dehydrogenase [NAD(+)], cytoplasmic (GPD1)
2. Tetracosanoyl-CoA + Glycerol 3-phosphate => Coenzyme A + LPA(24:0/0:0); enzyme: Glycerol-3-phosphate acyltransferase 1, mitochondrial (GPAM)
3. LPA(24:0/0:0) + Eicosadienoyl-CoA => Coenzyme A + PA(24:0/20:2(11Z,14Z)); enzyme: 1-acyl-sn-glycerol-3-phosphate acyltransferase alpha (AGPAT1)
4. Water + PA(24:0/20:2(11Z,14Z)) => Phosphate + DG(24:0/20:2(11Z,14Z)/0:0); enzyme: Phosphatidate phosphatase LPIN1 (LPIN1)
5. Gondoyl-CoA + DG(24:0/20:2(11Z,14Z)/0:0) => Coenzyme A + TG(24:0/20:2(11Z,14Z)/20:1(11Z)); enzyme: Diacylglycerol O-acyltransferase 1 (DGAT1)

## Linked pathways
Glycolysis via Dihydroxyacetone phosphate

## References
PMID 18238778, PMID 21873652, PMID 16214399, PMID 8944226, PMID 24549054, PMID 7772607, PMID 14702039, PMID 17974005

Pathway: De Novo Triacylglycerol Biosynthesis TG(24:0/20:2(11Z,14Z)/20:1(11Z)) (SMP0037003, PW037905)